D-fructuronate degradation in an organism or community that the file does not name
Subsystem of output_orthofinder_from_IAI1 (PaulineGHG/aucomana), a genome-scale metabolic model of an organism or community that the file does not name. It holds 4 reactions and 4 genes.

1. mannonate hydrolase
   D-mannonate -> 2-dehydro-3-deoxy-D-gluconate + H2O  (cytosol)
   Genes: c5402

2. ketodeoxygluconokinase
   2-dehydro-3-deoxy-D-gluconate + ATP -> H+ + 2-dehydro-3-deoxy-D-gluconate 6-phosphate + ADP  (cytosol)
   Genes: c4337

3. multifunctional 2-keto-3-deoxygluconate 6-phosphate aldolase and 2-keto-4-hydroxyglutarate aldolase and oxaloacetate decarboxylase
   2-dehydro-3-deoxy-D-gluconate 6-phosphate -> pyruvate + D-glyceraldehyde 3-phosphate  (cytosol)
   Genes: c2263

4. D-mannonate oxidoreductase, NAD-binding
   D-mannonate + NAD+ <-> D-fructuronate + NADH + H+  (cytosol)
   Genes: c5403